sucrose degradation IV (sucrose phosphorylase) in Phycisphaera mikurensis
Subsystem of Phycisphaera-mikurensis (paromita98/RECONSTRUCTION-OF-GENOME-SCALE-METABOLIC-MODEL), a genome-scale metabolic model of Phycisphaera mikurensis. It holds 9 reactions and 2 genes.

1. alpha-D-Glucose 1-phosphate 1,6-phosphomutase (rxn00704_c0), EC 5.4.2.2, 2.7.5.1
   Glucose-1-phosphate ⇌ D-glucose-6-phosphate  (cytosol)
   Genes: NC_017080_1_632109_633446

2. D-glucose-6-phosphate aldose-ketose-isomerase (rxn00558_c0), EC 5.3.1.9
   D-glucose-6-phosphate ⇌ D-fructose-6-phosphate  (cytosol)
   Genes: NC_017080_1_3277846_3279411

3. beta-D-Glucose 6-phosphate ketol-isomerase (rxn02380_c0), EC 5.3.1.9
   beta-D-Glucose 6-phosphate ⇌ D-fructose-6-phosphate  (cytosol)
   Genes: NC_017080_1_3277846_3279411

4. alpha-D-Glucose 6-phosphate ketol-isomerase (rxn01977_c0), EC 5.3.1.9
   D-glucose-6-phosphate ⇌ beta-D-Glucose 6-phosphate  (cytosol)
   Genes: NC_017080_1_3277846_3279411

5. alpha-D-glucose 1,6-phosphomutase (rxn12204_c0), EC 5.4.2.2, 2.7.5.1
   Glucose-1-phosphate ⇌ beta-D-Glucose 6-phosphate  (cytosol)
   Genes: NC_017080_1_632109_633446

6. D-Ribose 1,5-phosphomutase (rxn00778_c0), EC 5.4.2.2, 2.7.5.1
   Ribose 1-phosphate ⇌ ribose-5-phosphate  (cytosol)
   Genes: NC_017080_1_632109_633446

7. alpha-D-Hexose 1-phosphate 1,6-phosphomutase (rxn02379_c0), EC 5.4.2.2, 2.7.5.1
   alpha-D-Hexose 1-phosphate ⇌ alpha-D-Hexose 6-phosphate  (cytosol)
   Genes: NC_017080_1_632109_633446

8. D-Ribose 1,5-phosphomutase (rxn15115_c0), EC 5.4.2.2, 2.7.5.1
   Ribose 1-phosphate ⇌ alpha-D-Ribose 5-phosphate  (cytosol)
   Genes: NC_017080_1_632109_633446

9. alpha-D-Glucose 6-phosphate ketol-isomerase (rxn15364_c0), EC 5.3.1.9
   6-O-phosphonato-alpha-D-glucopyranose ⇌ 6-O-phosphonato-beta-D-fructofuranose  (cytosol)
   Genes: NC_017080_1_3277846_3279411

Genes: NC_017080_1_3277846_3279411, NC_017080_1_632109_633446